S68_minglc_871_04-11-2021 (andreas-wagner-uzh/community-assembly-2022): Reactions with no subsystem (part 2 of 3)
Organism: an organism or community that the file does not name
723 reactions.

220. ijo1366_ECOLI_656_SHSL1
   L-Cysteine + O-Succinyl-L-homoserine => Succinate + H+ + (2R)-2-azaniumyl-4-{[(2R)-2-azaniumyl-2-carboxylatoethyl]sulfanyl}butanoate  (cytosol)

221. ijo1366_ECOLI_1095_MCITL2
   micit <=> Pyruvate + Succinate  (cytosol)

222. ijo1366_ECOLI_776_DXPS
   Pyruvate + H+ + DL-Glyceraldehyde 3-phosphate => CO2 + dxyl5p  (cytosol)

223. ECOLI_462_THZPSN
   ATP + L-Tyrosine + L-Cysteine + dxyl5p => 4hba + H2O + CO2 + PPi + AMP + L-Alanine + H+ + 4mpetz  (cytosol)

224. ECOLI_220_VPAMT
   L-Alanine + 3mob => Pyruvate + L-Valine  (cytosol)

225. ijo1366_ECOLI_528_PPS
   H2O + ATP + Pyruvate => Phosphate + AMP + Phosphoenolpyruvate + 2 H+  (cytosol)

226. ijo1366_ECOLI_1118_PSCVT
   Phosphoenolpyruvate + skm5p <=> Phosphate + 3psme  (cytosol)

227. ijo1366_ECOLI_244_CHORS
   3psme => Phosphate + chor  (cytosol)

228. PABB
   NH3 + chor <=> H2O + 4adcho  (cytosol)

229. ijo1366_ECOLI_619_CHORM
   chor => pphn  (cytosol)

230. ijo1366_ECOLI_1102_PPND
   NAD + pphn => NADH + CO2 + p-hydroxyphenylpyruvate  (cytosol)

231. ijo1366_ECOLI_727_DDPA
   H2O + Phosphoenolpyruvate + D-Erythrose4-phosphate => Phosphate + 2dda7p  (cytosol)

232. ijo1366_ECOLI_126_DHQS
   2dda7p => Phosphate + 3dhq  (cytosol)

233. ijo1366_ECOLI_183_DHQTi
   3dhq => H2O + 3dhsk  (cytosol)

234. ijo1366_ECOLI_1119_UAGCVT
   uacgam + Phosphoenolpyruvate => Phosphate + uaccg  (cytosol)

235. ijo1366_ECOLI_419_KDOPS
   H2O + Phosphoenolpyruvate + ara5p => Phosphate + kdo8p  (cytosol)

236. ijo1366_ECOLI_950_KDOPP
   H2O + kdo8p => Phosphate + KDO  (cytosol)

237. ijo1366_ECOLI_650_KDOCT2
   CTP + KDO => PPi + ckdo  (cytosol)

238. ijo1366_ECOLI_628_MOAT3C
   ckdo + Phospho-heptosyl-phospho-heptosyl-heptosyl-kdo2-lipidA => CMP + H+ + Kdo-phospho-heptosyl-phospho-heptosyl-heptosyl-kdo2-lipidA  (cytosol)

239. ijo1366_ECOLI_627_MOAT
   ckdo + 2,3,2'3'-Tetrakis(beta-hydroxymyristoyl)-D-glucosaminyl-1,6-beta-D-glucosamine 1,4'-bisphosphate => CMP + H+ + kdolipid4  (cytosol)

240. ijo1366_ECOLI_626_MOAT2
   kdolipid4 + ckdo => CMP + H+ + kdo2lipid4  (cytosol)

241. ijo1366_ECOLI_445_DHDPS
   Pyruvate + aspsa => 2 H2O + H+ + 23dhdp  (cytosol)

242. ijo1366_ECOLI_68_DHDPRy
   NADPH + H+ + 23dhdp => NADP + thdp  (cytosol)

243. ijo1366_ECOLI_1019_THDPS
   H2O + Succinyl-CoA + thdp => CoA + sl2a6o  (cytosol)

244. ijo1366_ECOLI_131_DDPGALA
   2-Dehydro-3-deoxy-D-galactonate 6-phosphate <=> Pyruvate + DL-Glyceraldehyde 3-phosphate  (cytosol)

245. ijo1366_ECOLI_365_ALATA_L
   2-Oxoglutarate + L-Alanine <=> Pyruvate + L-Glutamate  (cytosol)

246. ijo1366_ECOLI_824_OHPBAT
   L-Glutamate + ohpb <=> 2-Oxoglutarate + 4-(Phosphonooxy)-threonine  (cytosol)

247. ijo1366_ECOLI_822_GLUDy
   H2O + NADP + L-Glutamate <=> NADPH + 2-Oxoglutarate + H+ + NH3  (cytosol)

248. ijo1366_ECOLI_377_VALTA
   2-Oxoglutarate + L-Valine <=> L-Glutamate + 3mob  (cytosol)

249. L-Glutamate:oxygen oxidoreductase (deaminating)
   H2O + O2 + L-Glutamate <=> NH3 + 2-Oxoglutarate + H2O2  (cytosol)

250. ijo1366_ECOLI_324_ACOTA
   2-Oxoglutarate + acorn <=> L-Glutamate + acg5sa  (cytosol)

251. ijo1366_ECOLI_504_GLUTRS
   ATP + L-Glutamate + trnaglu => PPi + AMP + glutrna  (cytosol)

252. ijo1366_ECOLI_257_LEUTAi
   L-Glutamate + 4mop => 2-Oxoglutarate + L-Leucine  (cytosol)

253. ijo1366_ECOLI_370_ILETA
   2-Oxoglutarate + L-Isoleucine <=> L-Glutamate + 3mop  (cytosol)

254. ijo1366_ECOLI_823_HSTPT
   L-Glutamate + imacp => 2-Oxoglutarate + hisp  (cytosol)

255. ijo1366_ECOLI_246_ABTA
   2-Oxoglutarate + 4abut => L-Glutamate + 4-Oxobutanoate  (cytosol)

256. ijo1366_ECOLI_471_DHFS
   ATP + L-Glutamate + dhpt => ADP + Phosphate + H+ + dhf  (cytosol)

257. ijo1366_ECOLI_691_DHFR
   NADPH + H+ + dhf <=> NADP + Tetrahydrofolate  (cytosol)

258. ijo1366_ECOLI_42_AICART
   10-Formyltetrahydrofolate + aicar <=> Tetrahydrofolate + fprica  (cytosol)

259. ijo1366_ECOLI_1146_GHMT2r
   L-Serine + Tetrahydrofolate <=> H2O + Glycine + 5-10-Methylenetetrahydrofolate  (cytosol)

260. D-threonine acetaldehyde-lyase (glycine-forming)
   D-Threonine <=> Glycine + Acetaldehyde  (cytosol)

261. glycine:NAD+ oxidoreductase (deaminating)
   H2O + NAD + Glycine <=> NADH + NH3 + glx + H+  (cytosol)

262. ijo1366_ECOLI_506_PRAGSr
   ATP + Glycine + 5-Phosphoribosylamine <=> ADP + Phosphate + H+ + gar  (cytosol)

263. ijo1366_ECOLI_43_GARFT
   10-Formyltetrahydrofolate + gar <=> H+ + Tetrahydrofolate + fgam  (cytosol)

264. ijo1366_ECOLI_484_PRFGS
   H2O + ATP + L-Glutamine + fgam => ADP + Phosphate + L-Glutamate + H+ + fpram  (cytosol)

265. ijo1366_ECOLI_502_GLNS
   ATP + L-Glutamate + NH3 => ADP + Phosphate + L-Glutamine + H+  (cytosol)

266. ijo1366_ECOLI_498_GMPS2
   H2O + ATP + L-Glutamine + xmp => PPi + AMP + L-Glutamate + 2 H+ + GMP  (cytosol)

267. ijo1366_ECOLI_513_GK1
   ATP + GMP <=> ADP + gdp  (cytosol)

268. ijo1366_ECOLI_433_ASNS1
   H2O + ATP + L-Aspartate + L-Glutamine => PPi + AMP + L-Glutamate + H+ + L-Asparagine  (cytosol)

269. ijo1366_ECOLI_497_CTPS2
   H2O + ATP + L-Glutamine + UTP => ADP + Phosphate + L-Glutamate + CTP + 2 H+  (cytosol)

270. ijo1366_ECOLI_648_NTP5
   H2O + CTP => Phosphate + H+ + cdp  (cytosol)

271. ijo1366_ECOLI_591_RNDR3b
   cdp + Glutaredoxin (reduced) => H2O + dcdp + Glutaredoxin (oxidized)  (cytosol)

272. ijo1366_ECOLI_467_NDPK7
   ATP + dcdp <=> ADP + dCTP  (cytosol)

273. ijo1366_ECOLI_854_GRXR
   2 GSH + Glutaredoxin (oxidized) => gthox + Glutaredoxin (reduced)  (cytosol)

274. glutathione:NAD+ oxidoreductase
   NAD + 2 GSH <=> NADH + H+ + gthox  (cytosol)

275. ijo1366_ECOLI_858_GTHOr
   NADPH + H+ + gthox <=> NADP + 2 GSH  (cytosol)

276. ijo1366_ECOLI_750_FALGTHLs
   GSH + Formaldehyde <=> Hydroxymethylglutathione  (cytosol)

277. glutathione:NADP+ oxidoreductase (CoA-acylating)
   NADP + CoA + GSH <=> NADPH + H+ + CoA-glutathione  (cytosol)

278. ijo1366_ECOLI_451_NDPK3
   ATP + cdp <=> ADP + CTP  (cytosol)

279. ijo1366_ECOLI_156_MEPCT
   CTP + H+ + 2me4p => PPi + 4c2me  (cytosol)

280. ijo1366_ECOLI_252_CDPMEK
   ATP + 4c2me => 2-phospho-4-(cytidine 5'-diphospho)-2-C-methyl-D-erythritol + ADP + H+  (cytosol)

281. ijo1366_ECOLI_171_MECDPS
   2-phospho-4-(cytidine 5'-diphospho)-2-C-methyl-D-erythritol => CMP + 2mecdp  (cytosol)

282. 2C-methyl-D-erythritol 2,4 cyclodiphosphate dehydratase
   H+ + 2 flxr + 2mecdp => H2O + 2 flxso + h2mb4p  (cytosol)

283. ECOLI_758_FLDR
   NADPH + H+ + flxso => NADP + flxr  (cytosol)

284. Ribonucleoside-triphosphate reductase (GTP) (flavodoxin)
   GTP + 2 H+ + 2 flxr => H2O + dGTP + 2 flxso  (cytosol)

285. ECOLI_685_NTPTP1
   H2O + dGTP => Deoxyguanosine + C03279  (cytosol)

286. Ribonucleoside-triphosphate reductase (ATP) (flavodoxin)
   ATP + 2 H+ + 2 flxr => H2O + dATP + 2 flxso  (cytosol)

287. ECOLI_640_RNTR3c
   CTP + flxr => H2O + dCTP + flxso  (cytosol)

288. Ribonucleoside-triphosphate reductase (UTP) (flavodoxin)
   UTP + 2 H+ + 2 flxr => H2O + dutp + 2 flxso  (cytosol)

289. ijo1366_ECOLI_723_DUTPDP
   H2O + dutp => PPi + H+ + dump  (cytosol)

290. ijo1366_ECOLI_721_TMDS
   5-10-Methylenetetrahydrofolate + dump => dtmp + dhf  (cytosol)

291. ijo1366_ECOLI_476_DTMPK
   ATP + dtmp <=> ADP + dTDP  (cytosol)

292. ijo1366_ECOLI_475_NDPK4
   ATP + dTDP <=> ADP + TTP  (cytosol)

293. ijo1366_ECOLI_872_IPDPS
   NADH + H+ + h2mb4p => H2O + NAD + ipdp  (cytosol)

294. ijo1366_ECOLI_767_OCTDPS
   5 ipdp + Farnesyldiphosphate => 5 PPi + octdp  (cytosol)

295. ijo1366_ECOLI_255_HBZOPT
   4hbz + octdp => PPi + 3ophb  (cytosol)

296. ijo1366_ECOLI_239_OPHBDC
   H+ + 3ophb => CO2 + 2-Octaprenylphenol  (cytosol)

297. ijo1366_ECOLI_170_OPHHX3
   3 H2O + 2 ATP + NAD + 2-Octaprenylphenol => NADH + 2 ADP + 2 Phosphate + 3 H+ + 2-Octaprenyl-6-hydroxyphenol  (cytosol)

298. ijo1366_ECOLI_707_DMATT
   ipdp + dmpp => PPi + Geranyldiphosphate  (cytosol)

299. ijo1366_ECOLI_853_GRTT
   ipdp + Geranyldiphosphate => PPi + Farnesyldiphosphate  (cytosol)

300. ijo1366_ECOLI_769_HEMEOS
   H2O + Heme + Farnesyldiphosphate => PPi + Heme O C49H56FeN4O5  (cytosol)

301. ECOLI_768_UDCPDPS
   8 ipdp + Farnesyldiphosphate => 8 PPi + C03543  (cytosol)

302. Undecaprenyl diphosphate synthase
   8 ipdp + Farnesyldiphosphate => 8 PPi + udcpdp  (cytosol)

303. Undecaprenyl-diphosphatase
   H2O + udcpdp => Phosphate + H+ + Undecaprenylphosphate  (cytosol)

304. ijo1366_ECOLI_1161_PAPPT3
   Undecaprenylphosphate + UDP-N-acetylmuramoyl-L-Ala-D-gamma-Glu-6-carboxy-L-Lys-(D-Ala)2 => ump + uagmda  (cytosol)

305. ijo1366_ECOLI_571_UMPK
   ATP + ump <=> ADP + udp  (cytosol)

306. ijo1366_ECOLI_1156_UAGPT3
   uacgam + uagmda => udp + H+ + uaagmda  (cytosol)

307. ijo1366_ECOLI_1157_ACGAMT
   uacgam + Undecaprenylphosphate => ump + Undecaprenyl diphospho N-acetyl-glucosamine  (cytosol)

308. ijo1366_ECOLI_1159_ACMAMUT
   uacmamu + Undecaprenyl diphospho N-acetyl-glucosamine => udp + H+ + Undecaprenyl-diphospho-N-acetylglucosamine-N-acetylmannosaminuronate  (cytosol)

309. 2-trans,6-trans-farnesyl-diphosphate 2-cis-trans-isomerase
   Farnesyldiphosphate <=> (2Z,6E)-Farnesyl diphosphate  (cytosol)

310. ditrans,dicis-pentaprenyl-diphosphate:isopentenyl-diphosphatepentaprenylcistransferase
   ipdp + ditrans,dicis-Pentaprenyl diphosphate <=> PPi + ditrans,tricis-Hexaprenyl diphosphate  (cytosol)

311. PPTT
   ipdp + pendp => PPi + all-trans-Hexaprenyl diphosphate  (cytosol)

312. ditrans,tetracis-heptaprenyl-diphosphate:isopentenyl-diphosphateheptaprenylcistransferase
   ipdp + ditrans,tetracis-Heptaprenyl diphosphate <=> PPi + ditrans,pentacis-Octaprenyl diphosphate  (cytosol)

313. ijo1366_ECOLI_871_DMPPS
   NADH + H+ + h2mb4p => H2O + NAD + dmpp  (cytosol)

314. ijo1366_ECOLI_644_DASYN160
   CTP + H+ + 1,2-dihexadecanoyl-sn-glycerol 3-phosphate => PPi + CDP-1,2-dihexadecanoylglycerol  (cytosol)

315. ijo1366_ECOLI_601_PSSA160
   L-Serine + CDP-1,2-dihexadecanoylglycerol => CMP + H+ + Phosphatidylserine (dihexadecanoyl, n-C16:0)  (cytosol)

316. ijo1366_ECOLI_928_PSD160
   H+ + Phosphatidylserine (dihexadecanoyl, n-C16:0) => CO2 + Phosphatidylethanolamine (dihexadecanoyl, n-C16:0)  (cytosol)

317. ijo1366_ECOLI_600_CDAPPA160
   H2O + CDP-1,2-dihexadecanoylglycerol => CMP + 2 H+ + 1,2-dihexadecanoyl-sn-glycerol 3-phosphate  (cytosol)

318. ijo1366_ECOLI_645_DASYN161
   CTP + H+ + 1,2-dihexadec-9-enoyl-sn-glycerol 3-phosphate => PPi + CDP-1,2-dihexadec-9-enoylglycerol  (cytosol)

319. ijo1366_ECOLI_598_PSSA161
   L-Serine + CDP-1,2-dihexadec-9-enoylglycerol => CMP + H+ + Phosphatidylserine (dihexadec-9-enoyl, n-C16:1)  (cytosol)

320. ijo1366_ECOLI_929_PSD161
   H+ + Phosphatidylserine (dihexadec-9-enoyl, n-C16:1) => CO2 + Phosphatidylethanolamine (dihexadec-9enoyl, n-C16:1)  (cytosol)

321. ijo1366_ECOLI_596_PGSA161
   Glycerol-3-phosphate + CDP-1,2-dihexadec-9-enoylglycerol => CMP + H+ + Phosphatidylglycerophosphate (dihexadec-9-enoyl, n-C16:1)  (cytosol)

322. Molybdopterin cytidine dinucleotide synthase
   CTP + H+ + Molybdenum cofactor; C18237 => PPi + Molybdopterin cytosine dinucleotide  (cytosol)

323. ijo1366_ECOLI_452_CYTK1
   ATP + CMP <=> ADP + cdp  (cytosol)

324. ijo1366_ECOLI_734_GF6PTA
   L-Glutamine + D-fructose-6-phosphate => L-Glutamate + gam6p  (cytosol)

325. ijo1366_ECOLI_795_PGAMT
   gam1p <=> gam6p  (cytosol)

326. ijo1366_ECOLI_819_IG3PS
   L-Glutamine + prlp => L-Glutamate + H+ + eig3p + aicar  (cytosol)

327. ijo1366_ECOLI_729_IGPDH
   eig3p => H2O + imacp  (cytosol)

328. ijo1366_ECOLI_73_ADSL2r
   25aics <=> fum + aicar  (cytosol)

329. ijo1366_ECOLI_143_FRD3
   2-Demethylmenaquinol 8 + fum => Succinate + 2dmmq8  (cytosol)

330. ijo1366_ECOLI_137_G3PD7
   Glycerol-3-phosphate + 2dmmq8 => 2-Demethylmenaquinol 8 + Glycerone-phosphate  (cytosol)

331. ijo1366_ECOLI_144_TMAOR2
   2-Demethylmenaquinol 8 + H+ + tmao => H2O + tma + 2dmmq8  (cytosol)

332. ijo1366_ECOLI_141_AMMQLT8
   2-Demethylmenaquinol 8 + S-Adenosyl-L-methionine => S-Adenosyl-homocysteine + H+ + Menaquinol  (cytosol)

333. ijo1366_ECOLI_751_FCLPA
   fc1p <=> Glycerone-phosphate + lald-L  (cytosol)

334. ijo1366_ECOLI_687_MGSA
   Glycerone-phosphate => Phosphate + mthgxl  (cytosol)

335. ijo1366_ECOLI_688_QULNS
   Glycerone-phosphate + iasp => 2 H2O + Phosphate + quln  (cytosol)

336. ijo1366_ECOLI_33_NNDPR
   2 H+ + PRPP + quln => CO2 + PPi + Nicotinate ribonucleotide  (cytosol)

337. ijo1366_ECOLI_519_NNATr
   ATP + H+ + Nicotinate ribonucleotide <=> PPi + dnad  (cytosol)

338. ijo1366_ECOLI_472_NADS1
   ATP + dnad + NH3 => NAD + PPi + AMP + H+  (cytosol)

339. ijo1366_ECOLI_38_PPPGO3
   3 fum + pppg9 => 3 Succinate + ppp9  (cytosol)

340. ijo1366_ECOLI_754_FCLT
   Fe2+ + ppp9 => Heme + 2 H+  (cytosol)

341. ijo1366_ECOLI_671_ADSL1r
   dcamp <=> AMP + fum  (cytosol)

342. ijo1366_ECOLI_818_GLUPRT
   H2O + L-Glutamine + PRPP => PPi + L-Glutamate + 5-Phosphoribosylamine  (cytosol)

343. ijo1366_ECOLI_488_PRAIS
   ATP + fpram => ADP + Phosphate + 2 H+ + air  (cytosol)

344. ijo1366_ECOLI_363_AIRC2
   ATP + hco3 + air => 5-phosphoribosyl-5-carboxyaminoimidazole + ADP + Phosphate + H+  (cytosol)

345. ijo1366_ECOLI_364_AMPMS2
   H2O + NAD + air => NADH + 2 for + 3 H+ + 4ampm  (cytosol)

346. ijo1366_ECOLI_251_PMPK
   ATP + 4ampm => ADP + 2mahmp  (cytosol)

347. ijo1366_ECOLI_152_TMPPP
   H+ + 4mpetz + 2mahmp => PPi + thmmp  (cytosol)

348. ijo1366_ECOLI_564_TMPK
   ATP + thmmp => ADP + TPP  (cytosol)

349. ijo1366_ECOLI_153_2MAHMP
   H2O + 2mahmp => Phosphate + H+ + 4ampm  (cytosol)

350. ijo1366_ECOLI_32_MTHFR2
   NADH + 2 H+ + 5-10-Methylenetetrahydrofolate => NAD + 5mthf  (cytosol)

351. ijo1366_ECOLI_274_METS
   Homocysteine + 5mthf => L-Methionine + H+ + Tetrahydrofolate  (cytosol)

352. ijo1366_ECOLI_946_IMPC
   H2O + imp <=> fprica  (cytosol)

353. Gamma-hydroxybutyrate dehydrogenase (NADH)
   NADH + H+ + 4-Oxobutanoate <=> NAD + ghb  (cytosol)

354. ijo1366_ECOLI_974_SSALy
   H2O + NADP + 4-Oxobutanoate => NADPH + Succinate + 2 H+  (cytosol)

355. ijo1366_ECOLI_937_HISTP
   H2O + hisp => Phosphate + histd  (cytosol)

356. ijo1366_ECOLI_938_HISTD
   H2O + 2 NAD + histd => 2 NADH + 3 H+ + L-Histidine  (cytosol)

357. ijo1366_ECOLI_219_IPPS
   H2O + Acetyl-CoA + 3mob => CoA + H+ + 3c3hmp  (cytosol)

358. ijo1366_ECOLI_150_IPPMIb
   H2O + 2ippm <=> 3c3hmp  (cytosol)

359. 2-Hydroxy-2-isopropylbutanedioate formaldehyde-lyase
   2dhp <=> Formaldehyde + 3mob  (cytosol)

360. methylamine:oxygen oxidoreductase (deaminating) (copper-containing)
   H2O + O2 + Methanamine <=> NH3 + H2O2 + Formaldehyde  (cytosol)

361. N,N-Dimethylglycine:oxygen oxidoreductase (demethylating)
   H2O + O2 + Dimethylglycine <=> H2O2 + Formaldehyde + sarcs  (cytosol)

362. ijo1366_ECOLI_725_PDX5PS
   NAD + 4-(Phosphonooxy)-threonine + dxyl5p => 2 H2O + NADH + Phosphate + CO2 + H+ + pdx5p  (cytosol)

363. ijo1366_ECOLI_1112_PDX5POi
   O2 + pdx5p => Pyridoxal phosphate + H2O2  (cytosol)

364. ijo1366_ECOLI_1013_PYDXPP
   H2O + Pyridoxal phosphate => Phosphate + pydx  (cytosol)

365. ijo1366_ECOLI_1101_PDX5PO2
   NAD + pdx5p => NADH + Pyridoxal phosphate + H+  (cytosol)

366. ECOLI_778_TALA
   C00281 + DL-Glyceraldehyde 3-phosphate <=> D-fructose-6-phosphate + D-Erythrose4-phosphate  (cytosol)

367. ijo1366_ECOLI_1090_MAN6PI
   man6p <=> D-fructose-6-phosphate  (cytosol)

368. ijo1366_ECOLI_1103_SBTPD
   NAD + sbt6p <=> NADH + H+ + D-fructose-6-phosphate  (cytosol)

369. ijo1366_ECOLI_726_E4PD
   H2O + NAD + D-Erythrose4-phosphate <=> NADH + 2 H+ + 4per  (cytosol)

370. ijo1366_ECOLI_258_PERD
   NAD + 4per <=> NADH + H+ + ohpb  (cytosol)

371. 8-amino-7-oxononanoate synthase
   L-Alanine + Pimeloyl-[acyl-carrier protein] => CO2 + ACP + 8aonn  (cytosol)

372. ijo1366_ECOLI_329_AACPS3
   ATP + ACP + hdca => PPi + AMP + palmACP  (cytosol)

373. ijo1366_ECOLI_57_AGPAT160
   1-hexadecanoyl-sn-glycerol 3-phosphate + palmACP => ACP + 1,2-dihexadecanoyl-sn-glycerol 3-phosphate  (cytosol)

374. ijo1366_ECOLI_206_UAGAAT
   uacgam + 3hmrsACP <=> ACP + u3aga  (cytosol)

375. ijo1366_ECOLI_336_MCOATA
   Malonyl-CoA + ACP <=> CoA + Malonyl-acyl-carrierprotein-  (cytosol)

376. ijo1366_ECOLI_874_3OAS80
   H+ + Malonyl-acyl-carrierprotein- + Hexanoyl-ACP => CO2 + ACP + 3-oxooctanoyl-acp  (cytosol)

377. ijo1366_ECOLI_330_AACPS4
   ATP + ACP + Hexadecenoate (n-C16:1) => PPi + AMP + Cis-hexadec-9-enoyl-[acyl-carrier protein] (n-C16:1)  (cytosol)

378. Acyl-(acyl carrier protein):phosphate acyltransferase (C16:1)
   Phosphate + H+ + Cis-hexadec-9-enoyl-[acyl-carrier protein] (n-C16:1) => ACP + Hexadecanoyl-phosphate (n-C16:1)  (cytosol)

379. ijo1366_ECOLI_335_AACPS2
   ATP + ACP + Tetradecenoate (n-C14:1) => PPi + AMP + Cis-tetradec-7-enoyl-[acyl-carrier protein] (n-C14:1)  (cytosol)

380. ijo1366_ECOLI_62_AGPAT141
   1-tetradec-7-enoyl-sn-glycerol 3-phosphate + Cis-tetradec-7-enoyl-[acyl-carrier protein] (n-C14:1) => ACP + 1,2-ditetradec-7-enoyl-sn-glycerol 3-phosphate  (cytosol)

381. Acyl-phosphate:glycerol-3-phosphate acyltransferase (C16:1)
   Glycerol-3-phosphate + Hexadecanoyl-phosphate (n-C16:1) => 1-hexadec-9-enoyl-sn-glycerol 3-phosphate + Phosphate + H+  (cytosol)

382. ijo1366_ECOLI_56_AGPAT161
   1-hexadec-9-enoyl-sn-glycerol 3-phosphate + Cis-hexadec-9-enoyl-[acyl-carrier protein] (n-C16:1) => ACP + 1,2-dihexadec-9-enoyl-sn-glycerol 3-phosphate  (cytosol)

383. ijo1366_ECOLI_836_G3PAT161
   Glycerol-3-phosphate + Cis-hexadec-9-enoyl-[acyl-carrier protein] (n-C16:1) => 1-hexadec-9-enoyl-sn-glycerol 3-phosphate + ACP  (cytosol)

384. ijo1366_ECOLI_235_3OAR80
   NADPH + H+ + 3-oxooctanoyl-acp <=> NADP + 3hoctACP  (cytosol)

385. ijo1366_ECOLI_210_3HAD80
   3hoctACP => H2O + toct2eACP  (cytosol)

386. ijo1366_ECOLI_903_EAR80x
   NADH + H+ + toct2eACP => NAD + ocACP  (cytosol)

387. ijo1366_ECOLI_882_3OAS100
   H+ + Malonyl-acyl-carrierprotein- + ocACP => CO2 + ACP + 3-oxodecanoyl-acp  (cytosol)

388. ijo1366_ECOLI_229_3OAR100
   NADPH + H+ + 3-oxodecanoyl-acp <=> NADP + (R)-3-Hydroxydecanoyl-[acyl-carrier protein]  (cytosol)

389. ijo1366_ECOLI_198_3HAD100
   (R)-3-Hydroxydecanoyl-[acyl-carrier protein] => H2O + tdec2eACP  (cytosol)

390. ijo1366_ECOLI_913_EAR100y
   NADPH + H+ + tdec2eACP => NADP + Decanoyl-ACP  (cytosol)

391. ijo1366_ECOLI_668_FA100ACPHi
   H2O + Decanoyl-ACP => H+ + ACP + Decanoate  (cytosol)

392. ijo1366_ECOLI_667_3OAS120
   H+ + Malonyl-acyl-carrierprotein- + Decanoyl-ACP => CO2 + ACP + 3oddecACP  (cytosol)

393. ijo1366_ECOLI_228_3OAR120
   NADPH + H+ + 3oddecACP <=> NADP + 3hddecACP  (cytosol)

394. ijo1366_ECOLI_197_3HAD120
   3hddecACP => H2O + tddec2eACP  (cytosol)

395. ijo1366_ECOLI_899_EAR120x
   NADH + H+ + tddec2eACP => NAD + ddcaACP  (cytosol)

396. ijo1366_ECOLI_677_3OAS140
   H+ + Malonyl-acyl-carrierprotein- + ddcaACP => CO2 + ACP + 3omrsACP  (cytosol)

397. ijo1366_ECOLI_233_3OAR140
   NADPH + H+ + 3omrsACP <=> NADP + 3hmrsACP  (cytosol)

398. ijo1366_ECOLI_204_3HAD140
   3hmrsACP => H2O + tmrs2eACP  (cytosol)

399. ijo1366_ECOLI_915_EAR140y
   NADPH + H+ + tmrs2eACP => NADP + myrsACP  (cytosol)

400. Acyl-(acyl carrier protein):phosphate acyltransferase (C14:0)
   Phosphate + H+ + myrsACP => ACP + Tetradecanoyl-phosphate (n-C14:0)  (cytosol)

401. Acylphosphatase (C14:0)
   H2O + Tetradecanoyl-phosphate (n-C14:0) => Phosphate + 2 H+ + ttdca  (cytosol)

402. ijo1366_ECOLI_881_3OAS160
   H+ + Malonyl-acyl-carrierprotein- + myrsACP => CO2 + ACP + 3opalmACP  (cytosol)

403. ijo1366_ECOLI_238_3OAR160
   NADPH + H+ + 3opalmACP <=> NADP + 3hpalmACP  (cytosol)

404. ijo1366_ECOLI_213_3HAD160
   3hpalmACP => H2O + tpalm2eACP  (cytosol)

405. ijo1366_ECOLI_918_EAR160y
   NADPH + H+ + tpalm2eACP => NADP + palmACP  (cytosol)

406. ijo1366_ECOLI_842_G3PAT160
   Glycerol-3-phosphate + palmACP => 1-hexadecanoyl-sn-glycerol 3-phosphate + ACP  (cytosol)

407. ijo1366_ECOLI_205_U23GAAT
   3hmrsACP + u3hga => H+ + ACP + u23ga  (cytosol)

408. ijo1366_ECOLI_1029_USHD
   H2O + u23ga => 2 H+ + ump + lipidX  (cytosol)

409. ijo1366_ECOLI_1074_LPADSS
   u23ga + lipidX => udp + H+ + lipidAds  (cytosol)

410. ijo1366_ECOLI_537_TDSK
   ATP + lipidAds => ADP + H+ + 2,3,2'3'-Tetrakis(beta-hydroxymyristoyl)-D-glucosaminyl-1,6-beta-D-glucosamine 1,4'-bisphosphate  (cytosol)

411. ijo1366_ECOLI_678_FA120ACPHi
   H2O + ddcaACP => H+ + ACP + ddca  (cytosol)

412. ijo1366_ECOLI_301_KAS15
   Acetyl-CoA + H+ + Malonyl-acyl-carrierprotein- => CoA + CO2 + actACP  (cytosol)

413. ijo1366_ECOLI_338_3OAR40
   NADPH + H+ + actACP <=> NADP + 3haACP  (cytosol)

414. ijo1366_ECOLI_185_3HAD40
   3haACP => H2O + but2eACP  (cytosol)

415. ijo1366_ECOLI_583_EAR40x
   NADH + H+ + but2eACP => NAD + Butyryl-ACP  (cytosol)

416. ijo1366_ECOLI_585_3OAS60
   H+ + Malonyl-acyl-carrierprotein- + Butyryl-ACP => CO2 + ACP + 3-Oxohexanoyl-[acp]  (cytosol)

417. ijo1366_ECOLI_232_3OAR60
   NADPH + H+ + 3-Oxohexanoyl-[acp] <=> NADP + 3hhexACP  (cytosol)

418. ijo1366_ECOLI_203_3HAD60
   3hhexACP => H2O + thex2eACP  (cytosol)

419. ijo1366_ECOLI_914_EAR60y
   NADPH + H+ + thex2eACP => NADP + Hexanoyl-ACP  (cytosol)

420. 3-Oxo-glutaryl-[ACP] methyl ester synthase
   H+ + Malonyl-acyl-carrierprotein- + Malonyl-CoA methyl ester => CoA + CO2 + 3-Oxo-glutaryl-[acyl-carrier protein] methyl ester  (cytosol)

421. 3-Oxo-glutaryl-[ACP] methyl ester reductase
   NADPH + H+ + 3-Oxo-glutaryl-[acyl-carrier protein] methyl ester => NADP + 3-Hydroxyglutaryl-[acyl-carrier protein] methyl ester  (cytosol)

422. 3-Oxo-glutaryl-[ACP] methyl ester dehydratase
   3-Hydroxyglutaryl-[acyl-carrier protein] methyl ester => H2O + Enoylglutaryl-[acyl-carrier protein] methyl ester  (cytosol)

423. Enoylglutaryl-[ACP] methyl ester reductase
   NADPH + H+ + Enoylglutaryl-[acyl-carrier protein] methyl ester => NADP + Glutaryl-[acyl-carrier protein] methyl ester  (cytosol)

424. 3-Oxo-pimeloyl-[ACP] methyl ester synthase
   H+ + Malonyl-acyl-carrierprotein- + Glutaryl-[acyl-carrier protein] methyl ester => CO2 + ACP + 3-Oxo-pimeloyl-[acyl-carrier protein] methyl ester  (cytosol)

425. 3-Oxo-pimeloyl-[ACP] methyl ester reductase
   NADPH + H+ + 3-Oxo-pimeloyl-[acyl-carrier protein] methyl ester => NADP + 3-Hydroxypimeloyl-[acyl-carrier protein] methyl ester  (cytosol)

426. 3-Oxo-pimeloyl-[ACP] methyl ester dehydratase
   3-Hydroxypimeloyl-[acyl-carrier protein] methyl ester => H2O + Enoylpimeloyl-[acyl-carrier protein] methyl ester  (cytosol)

427. Enoylpimeloyl-[ACP] methyl ester reductase
   NADPH + H+ + Enoylpimeloyl-[acyl-carrier protein] methyl ester => NADP + Pimeloyl-[acyl-carrier protein] methyl ester  (cytosol)

428. Pimeloyl-[ACP] methyl ester esterase
   H2O + Pimeloyl-[acyl-carrier protein] methyl ester => meoh + Pimeloyl-[acyl-carrier protein]  (cytosol)

429. ijo1366_ECOLI_1030_UHGADA
   H2O + u3aga => Acetate + u3hga  (cytosol)

430. 6-Acetyl-D-glucose acetylhydrolase
   H2O + acglc-D <=> D-Glucose + Acetate  (cytosol)

431. D-Glucose-1-phosphate:riboflavin 5'-phosphotransferase
   Glucose-1-phosphate + Riboflavin <=> D-Glucose + fmn  (cytosol)

432. ijo1366_ECOLI_495_HEX1
   ATP + D-Glucose => ADP + H+ + D-glucose-6-phosphate  (cytosol)

433. D-Glucose:NAD+ 1-oxidoreductase
   NAD + D-Glucose <=> NADH + H+ + Gluconolactone  (cytosol)

434. ijo1366_ECOLI_297_GLCATr
   Acetyl-CoA + D-Glucose <=> CoA + acglc-D  (cytosol)

435. ijo1366_ECOLI_486_FMNAT
   ATP + fmn + H+ => PPi + FAD  (cytosol)

436. ijo1366_ECOLI_761_FMNRx
   NADH + fmn + H+ => NAD + Reduced FMN  (cytosol)

437. ijo1366_ECOLI_763_FDMO
   O2 + isetac + Reduced FMN => H2O + fmn + H+ + Sulfite + gcald  (cytosol)

438. rxn00625
   S + Sulfite <=> H+ + tsul  (cytosol)

439. Ethanolamine:oxygen oxidoreductase (deaminating)
   H2O + O2 + etha <=> NH3 + H2O2 + gcald  (cytosol)

440. Dihydroneopterin aldolase reversible
   dhnpt <=> 6-hydroxymethyl dihydropterin + gcald  (cytosol)

441. Ferroxamine reductase
   2 Generic ferrioxamine-Fe-III + Reduced FMN => 2 Fe2+ + fmn + 2 H+ + 2 feoxam-un  (cytosol)

442. ijo1366_ECOLI_755_SHCHF
   Fe2+ + scl => 3 H+ + Siroheme  (cytosol)

443. ISC [2Fe-2S] Synthesis II
   2 Fe2+ + fadh2 + 2 IscS with bound sulfur + IscU with bound [2Fe-2S] cluster => FAD + 6 H+ + 2 IscS sulfur acceptor protein + IscU with two bound [2Fe-2S] clusters  (cytosol)

444. ISC Cysteine desulfuration
   L-Cysteine + IscS sulfur acceptor protein => L-Alanine + IscS with bound sulfur  (cytosol)

445. ijo1366_ECOLI_385_ALAR
   L-Alanine <=> D-Alanine  (cytosol)

446. ijo1366_ECOLI_5_ALAALAr
   ATP + 2 D-Alanine <=> ADP + Phosphate + H+ + alaala  (cytosol)

447. ijo1366_ECOLI_386_UGMDDS
   ATP + alaala + ugmd => ADP + Phosphate + H+ + UDP-N-acetylmuramoyl-L-Ala-D-gamma-Glu-6-carboxy-L-Lys-(D-Ala)2  (cytosol)

448. 2-amino-4-ketopentanoate thiolase
   Acetyl-CoA + D-Alanine <=> CoA + 2-Amino-4-oxopentanoate  (cytosol)

449. ijo1366_ECOLI_382_UAMAS
   ATP + L-Alanine + uamr => ADP + Phosphate + H+ + uama  (cytosol)

450. ijo1366_ECOLI_500_UAMAGS
   ATP + glu-D + uama => ADP + Phosphate + H+ + uamag  (cytosol)

451. ijo1366_ECOLI_79_UAAGDS
   ATP + 26dap-M + uamag => ADP + Phosphate + H+ + ugmd  (cytosol)

452. MoaD sulfuration (nadh, assumed)
   NADH + IscS with bound sulfur + MoaD Protein with bound AMP => NAD + AMP + IscS sulfur acceptor protein + MoaD Protein with thiocarboxylate  (cytosol)

453. Molybdopterin synthase
   Cyclic pyranopterin monophosphate; C18239 + cu2 + 2 MoaD Protein with thiocarboxylate => 5 H+ + 2 MoaD Protein with carboxylate + Molybdopterin; C05924  (cytosol)

454. Molybdopterin synthase sulfurylase
   ATP + H+ + MoaD Protein with carboxylate => PPi + MoaD Protein with bound AMP  (cytosol)

455. Molybdopterin adenylyltransferase
   ATP + H+ + Molybdopterin; C05924 => PPi + Adenylated molybdopterin  (cytosol)

456. Molybdenum cofactor synthase
   2 H+ + Molybdate + Adenylated molybdopterin => H2O + AMP + cu2 + Molybdenum cofactor; C18237  (cytosol)

457. Bis-molybdenum cofactor synthase
   Molybdenum cofactor; C18237 + Adenylated molybdopterin => AMP + Bis-molybdenum cofactor + cu2  (cytosol)

458. Bis-molybdopterin guanine dinucleotide synthase (single GDP)
   GTP + H+ + Bis-molybdenum cofactor => PPi + Bis-molybdopterin mono-guanine dinucleotide  (cytosol)

459. Bis-molybdopterin guanine dinucleotide synthase
   GTP + H+ + Bis-molybdopterin mono-guanine dinucleotide => PPi + Bis-molybdopterin guanine dinucleotide  (cytosol)

460. ISC [2Fe-2S] Synthesis
   2 Fe2+ + fadh2 + 2 IscS with bound sulfur + IscU scaffold protein => FAD + 6 H+ + 2 IscS sulfur acceptor protein + IscU with bound [2Fe-2S] cluster  (cytosol)

461. ISC [2Fe-2S] Transfer
   4 H+ + IscU with bound [2Fe-2S] cluster => [2Fe-2S] iron-sulfur cluster + IscU scaffold protein  (cytosol)

462. ISC [4Fe-4S] Reduction
   2 H+ + fadh2 + IscU with two bound [2Fe-2S] clusters => FAD + IscU with bound [4Fe-4S] cluster  (cytosol)

463. ISC [4Fe-4S] Transfer
   4 H+ + IscU with bound [4Fe-4S] cluster => [4Fe-4S] iron-sulfur cluster + IscU scaffold protein  (cytosol)